One subsystem of 480.345 (emmamglass/PATHGENN), a genome-scale metabolic model of Moraxella catarrhalis: 22 reactions and 16 genes.
The model file names no subsystems; reactions are grouped by the subsystem or pathway that their identifiers have in BiGG, VMH, KEGG or MetaCyc, so a group may be only a fragment of its pathway.
The model names genes by KEGG entries, such as mct:MCR_1882. These are probably homologs, not this organism's own genes.

reaction | equation | compartment | EC | gene rule | PMID
ARGINASE-RXN | L-Arginine + H2O <=> Ornithine + Urea | cytosol | 3.5.3.1 | mct:MCR_1882 | -
Ornithine Decarboxylase | Ornithine + H+ => Putrescine + CO2 | cytosol | 4.1.1.17 | mct:MCR_0011 | -
Carboxyspermidine:Nadp+ Oxidoreductase | NADPH + H+ + Putrescine + L-Aspartate4-semialdehyde <=> (2S)-2-amino-5-[(3-aminopropyl)amino]pentanoate + H2O + NADP | cytosol | 1.5.1.-, 1.5.1.43 | pin:Ping_2289 | -
carboxyspermidine carboxy-lyase (spermidine-forming) | H+ + (2S)-2-amino-5-[(3-aminopropyl)amino]pentanoate => Spermidine + CO2 | cytosol | 4.1.1.-, 4.1.1.96 | mcat:MC25239_00906 | -
Carbamoyl-phosphate:L-ornithine carbamoyltransferase | Ornithine + Carbamoylphosphate => Citrulline + Phosphate + H+ | cytosol | 2.1.3.3 | mct:MCR_0861 | -
L-Ornithine:2-oxo-acid aminotransferase | 2-Oxoglutarate + Ornithine <=> L-Glutamate + L-Glutamate5-semialdehyde | cytosol | 2.6.1.13 | mcs:DR90_97 | -
Amino-Acid N-Acetyltransferase | Acetyl-CoA + L-Glutamate => N-Acetyl-L-glutamate + CoA + H+ | cytosol | 2.3.1.1 | cmb:CSW64_07230 or mct:MCR_0115 | -
ACETYLGLUTKIN-RXN | ATP + N-Acetyl-L-glutamate <=> ADP + n-acetylglutamyl-phosphate | cytosol | 2.7.2.8 | mcat:MC25239_01232 | -
N-Acetyl-G-Glutamyl-Phosphate Reductase, Irreversible, Mitochondrial | n-acetylglutamyl-phosphate + NADPH + H+ <=> 2-Acetamido-5-oxopentanoate + NADP + Phosphate | cytosol | 1.2.1.38 | azi:AzCIB_0934 | -
2-N-acetyl-L-ornithine:2-oxoglutarate 5-aminotransferase | N-Acetylornithine + 2-Oxoglutarate <=> L-Glutamate + 2-Acetamido-5-oxopentanoate | cytosol | 2.6.1.11 | mboi:DQF64_06755 | -
L-Glutamate 5-semialdehyde:NAD+ oxidoreductase | L-Glutamate5-semialdehyde + H2O + NAD <=> NADH + L-Glutamate + 2 H+ | cytosol | 1.2.1.88, 1.5.1.12 | mct:MCR_0915 | -
1-pyrroline-5-carboxylate reductase | L-Proline + NADP <=> 1-Pyrroline-5-carboxylate + NADPH + 2 H+ | cytosol | 1.5.1.2 | mcat:MC25239_01541 | -
1-pyrroline-5-carboxylate reductase | NAD + L-Proline <=> NADH + 2 H+ + 1-Pyrroline-5-carboxylate | cytosol | 1.5.1.2 | mcat:MC25239_01541 | -
HPROa | trans-4-Hydroxy-L-proline + NAD <=> 3-Hydroxy-L-1-pyrroline-5-carboxylate + NADH + 2 H+ | cytosol | 1.5.1.2 | mcat:MC25239_01541 | -
L-hydroxyproline dehydrogenase (NADP) | NADP + trans-4-Hydroxy-L-proline <=> NADPH + 2 H+ + 3-Hydroxy-L-1-pyrroline-5-carboxylate | cytosol | 1.5.1.2 | mcat:MC25239_01541 | -
4-Guanidinobutanamide amidohydrolase | 4-Guanidinobutanamide + H2O => 4-Guanidinobutanoate + NH3 | cytosol | 3.5.1.4 | vei:Veis_0353 or lagg:B0E33_10030 | -
Carboxynorspermidine:Nadp+ Oxidoreductase | NADPH + H+ + L-Aspartate4-semialdehyde + 1,3-Propanediamine <=> (2S)-2-amino-4-[(3-aminopropyl)amino]butanoate + H2O + NADP | cytosol | 1.5.1.-, 1.5.1.43 | pin:Ping_2289 | -
carboxynorspermidine carboxy-lyase (norspermidine-forming) | H+ + (2S)-2-amino-4-[(3-aminopropyl)amino]butanoate => Bis(3-aminopropyl)amine + CO2 | cytosol | 4.1.1.-, 4.1.1.96 | mcat:MC25239_00906 | -
N4-Acetylaminobutanal:NAD+ oxidoreductase | N4-Acetylaminobutanal + H2O + NAD <=> 4-Acetamidobutanoate + NADH + 2 H+ | cytosol | 1.2.1.3 | sld:T261_0279 | -
4-Aminobutyraldehyde:NAD+ oxidoreductase | 4-Aminobutanal + H2O + NADP <=> GABA + NADPH + 2 H+ | cytosol | 1.2.1.3 | sld:T261_0279 | -
1-pyrroline dehydrogenase | H2O + NAD + 4-Aminobutanal <=> NADH + 2 H+ + GABA | cytosol | 1.2.1.-, 1.2.1.19, 1.2.1.3 | sld:T261_0279 | -
L-erythro-4-Hydroxyglutamate:NAD+ oxidoreductase | 4-Hydroxy-L-glutamate + NADH + 2 H+ <=> L-4-Hydroxyglutamatesemialdehyde + H2O + NAD | cytosol | 1.5.1.12, 1.5.99.8 | mct:MCR_0915 | -

Subsystem: Arginine and proline metabolism